D-Glutamine and D-glutamate metabolism in Citrifermentans bemidjiense Bem
Subsystem of KBase model GCF_000020725.1, a genome-scale metabolic model of Citrifermentans bemidjiense Bem. It holds 3 reactions and 3 genes.
The model file names no subsystems; reactions are grouped by the subsystem or pathway that their identifiers have in BiGG, VMH, KEGG or MetaCyc, so a group may be only a fragment of its pathway.

- ATP + L-Alanine + UDP-MurNAc → ADP + Phosphate + H+ + UDP-N-acetylmuramoyl-L-alanine in the cytosol. UDP-N-acetylmuramate:L-alanine ligase (ADP-forming) (EC 6.3.2.8), encoded by GBEM_RS02430.
- ATP + D-Glutamate + UDP-N-acetylmuramoyl-L-alanine → ADP + Phosphate + H+ + UDP-N-acetylmuramoyl-L-alanyl-D-glutamate in the cytosol. UDP-N-acetylmuramoyl-L-alanine:D-glutamate ligase(ADP-forming) (EC 6.3.2.9), encoded by GBEM_RS02415.
- L-Glutamate ⇌ D-Glutamate in the cytosol. glutamate racemase (EC 5.1.1.3), encoded by GBEM_RS01385.

Genes: GBEM_RS02430, GBEM_RS02415, GBEM_RS01385